One subsystem of SRR9220282.asm1 (Gibbons-Lab/2021_microbiome_course_data), a genome-scale metabolic model of an organism or community that the file does not name: 14 reactions and 14 genes.
The model file names no subsystems; reactions are grouped by the subsystem or pathway that their identifiers have in BiGG, VMH, KEGG or MetaCyc, so a group may be only a fragment of its pathway.

1. Formimidoyltransferase cyclodeaminase, EC 2.1.2.5, 4.3.1.4
   N-Formimidoyl-L-glutamate + 5,6,7,8-Tetrahydrofolate -> 5-Formiminotetrahydrofolate + L-Glutamate  (cytosol)

2. Histidinol-phosphate transaminase, EC 2.6.1.9
   L-Glutamate + 3-(Imidazol-4-yl)-2-oxopropyl phosphate -> 2-Oxoglutarate + L-Histidinol phosphate  (cytosol)
   Genes: k141_23_75 or k141_75_68 or k141_8_91 or (k141_20_22 and k141_75_68) or (k141_20_22 and k141_8_91)

3. Histidinol-phosphatase, EC 3.1.3.15
   H2O + L-Histidinol phosphate -> L-Histidinol + Phosphate  (cytosol)
   Genes: k141_85_115 or k141_85_35

4. Histidinol dehydrogenase, cytosol, EC 1.1.1.23
   H2O + L-Histidinol + 2 NAD+ -> 3 H+ + L-Histidine + 2 NADH  (cytosol)
   Genes: k141_85_114

5. Histidinol dehydrogenase, EC 1.1.1.23
   H2O + L-Histidinol + 2 NAD+ -> 3 H+ + L-Histidine + 2 NADH  (cytosol)
   Genes: k141_85_114

6. Histidinol dehydrogenase step (Histidinal forming)
   L-Histidinol + NAD+ <-> H+ + L-histidinal + NADH  (cytosol)
   Genes: k141_85_114

7. Histidinol dehydrogenase (histidine forming)
   H2O + L-histidinal + NAD+ -> 2 H+ + L-Histidine + NADH  (cytosol)
   Genes: k141_85_114

8. Phosphoribosylpyrophosphate synthetase, EC 2.7.6.1
   ATP + Alpha-D-Ribose 5-phosphate <-> AMP + H+ + 5-Phospho-alpha-D-ribose 1-diphosphate  (cytosol)
   Genes: k141_72_52 or k141_8_56

9. ATP phosphoribosyltransferase, EC 2.4.2.17
   ATP + 5-Phospho-alpha-D-ribose 1-diphosphate -> Diphosphate + 1-(5-Phosphoribosyl)-ATP  (cytosol)
   Genes: k141_85_112 or k141_85_113 or (k141_85_112 and k141_85_113)

10. Phosphoribosyl-ATP pyrophosphatase, EC 3.6.1.31
   H2O + 1-(5-Phosphoribosyl)-ATP -> H+ + Diphosphate + 1-(5-Phosphoribosyl)-AMP  (cytosol)
   Genes: k141_85_114 or k141_85_116

11. Phosphoribosyl-AMP cyclohydrolase, EC 3.5.4.19
   H2O + 1-(5-Phosphoribosyl)-AMP -> 1-(5-Phosphoribosyl)-5-[(5-phosphoribosylamino)methylideneamino]imidazole-4-carboxamide  (cytosol)
   Genes: k141_85_114 or k141_85_116

12. 1-(5-phosphoribosyl)-5-[(5-phosphoribosylamino)methylideneamino)imidazole-4-carboxamide isomerase, EC 5.3.1.16
   1-(5-Phosphoribosyl)-5-[(5-phosphoribosylamino)methylideneamino]imidazole-4-carboxamide <-> 5-[(5-phospho-1-deoxyribulos-1-ylamino)methylideneamino]-1-(5-phosphoribosyl)imidazole-4-carboxamide  (cytosol)
   Genes: k141_20_23 or k141_75_24

13. Imidazole-glycerol-3-phosphate synthase, EC 2.4.2.-, 4.1.3.-
   L-Glutamine + 5-[(5-phospho-1-deoxyribulos-1-ylamino)methylideneamino]-1-(5-phosphoribosyl)imidazole-4-carboxamide -> 5-Amino-1-(5-Phospho-D-ribosyl)imidazole-4-carboxamide + D-erythro-1-(Imidazol-4-yl)glycerol 3-phosphate + L-Glutamate + H+  (cytosol)
   Genes: k141_20_22 or k141_20_23 or (k141_20_22 and k141_20_23)

14. Imidazoleglycerol-phosphate dehydratase, EC 4.2.1.19
   D-erythro-1-(Imidazol-4-yl)glycerol 3-phosphate -> H2O + 3-(Imidazol-4-yl)-2-oxopropyl phosphate  (cytosol)
   Genes: k141_85_115

Genes: k141_85_112, k141_85_113, k141_85_114, k141_85_115, k141_85_35, k141_23_75, k141_75_68, k141_8_91, k141_20_22, k141_20_23, k141_85_116, k141_75_24, k141_72_52, k141_8_56

Subsystem: Histidine metabolism